Fatty Acid Metabolism in Bradyrhizobium japonicum USDA 6
Subsystem of EMBL GEMs Bradyrhizobium japonicum USDA 6, a genome-scale metabolic model of Bradyrhizobium japonicum USDA 6. It holds 4 reactions and 1 gene.
The model file names no subsystems; reactions are grouped by the subsystem or pathway that their identifiers have in BiGG, VMH, KEGG or MetaCyc, so a group may be only a fragment of its pathway.

1. Palmitoyl CoA desaturase  n C160CoA   n C161CoA (DESAT16), EC 1.14.19.1
   H+ + Nicotinamide adenine dinucleotide phosphate - reduced + O2 + Palmitoyl-CoA (n-C16:0CoA) => 2 H2O + Hexadecenoyl-CoA (n-C16:1CoA) + Nicotinamide adenine dinucleotide phosphate  (cytosol)
   Genes: QIH94_RS23685

2. Stearoyl CoA desaturase  n C180CoA   n C181CoA (DESAT18), EC 1.14.19.1
   H+ + Nicotinamide adenine dinucleotide phosphate - reduced + O2 + Stearoyl-CoA (n-C18:0CoA) => 2 H2O + Nicotinamide adenine dinucleotide phosphate + Octadecenoyl-CoA (n-C18:1CoA)  (cytosol)
   Genes: QIH94_RS23685

3. PLIPA1E160, EC 3.1.1.32
   H2O + Phosphatidylethanolamine (dihexadecanoyl, n-C16:0) => 2-Acyl-sn-glycero-3-phosphoethanolamine (n-C16:0) + H+ + Hexadecanoate (n-C16:0)  (cytosol)

4. PLIPA1E180, EC 3.1.1.32
   H2O + Phosphatidylethanolamine (dioctadecanoyl, n-C18:0) => 2-Acyl-sn-glycero-3-phosphoethanolamine (n-C18:0) + H+ + Octadecanoate (n-C18:0)  (cytosol)